# Biosynthesis of nucleotide sugars - Cercocebus atys (sooty mangabey)
KEGG pathway caty01250
Organism: Cercocebus atys (sooty mangabey) (Eukaryotes > Animals > Mammals > Primates)
Genes are placed on KEGG's reference pathway by orthology. The organism may not use every step.
Class: Pathway map

UDP-GlcNAc biosynthesis, eukaryotes, Fru-6P => UDP-GlcNAc (module M00892, complete in this genome):
1. D-Fructose 6-phosphate => D-Glucosamine 6-phosphate. L-Glutamine + D-Fructose 6-phosphate <=> L-Glutamate + D-Glucosamine 6-phosphate (R00768, EC 2.6.1.16). Catalysed by glutamine---fructose-6-phosphate transaminase (isomerizing): GFPT1 (105576605), GFPT2 (105590420).
2. D-Glucosamine 6-phosphate => N-Acetyl-D-glucosamine 6-phosphate. Acetyl-CoA + D-Glucosamine 6-phosphate <=> CoA + N-Acetyl-D-glucosamine 6-phosphate (R02058, EC 2.3.1.4). Catalysed by glucosamine-phosphate N-acetyltransferase: GNPNAT1 (105586627).
3. N-Acetyl-D-glucosamine 6-phosphate <=> N-Acetyl-alpha-D-glucosamine 1-phosphate (R08193, EC 5.4.2.3). Catalysed by phosphoacetylglucosamine mutase: PGM3 (105588079).
4. N-Acetyl-alpha-D-glucosamine 1-phosphate => UDP-N-acetyl-alpha-D-glucosamine. UTP + N-Acetyl-alpha-D-glucosamine 1-phosphate <=> Diphosphate + UDP-N-acetyl-alpha-D-glucosamine (R00416, EC 2.7.7.23). Catalysed by UDP-N-acetylglucosamine/UDP-N-acetylgalactosamine diphosphorylase: UAP1L1 (105580606), UAP1 (105589222).

UDP-Glc biosynthesis, Glc => UDP-Glc (module M00549, complete in this genome):
1. alpha-D-Glucose => alpha-D-Glucose 6-phosphate. ATP + alpha-D-Glucose <=> ADP + alpha-D-Glucose 6-phosphate (R01786, EC 2.7.1.1, 2.7.1.2). Catalysed by hexokinase: HK3 (105581709), HK2 (105596876), HKDC1 (105597256), HK1 (105597257); glucokinase: GCK (105596912).
2. alpha-D-Glucose 6-phosphate => D-Glucose 1-phosphate. D-Glucose 1-phosphate <=> alpha-D-Glucose 6-phosphate (R00959, EC 5.4.2.2). Catalysed by phosphoglucomutase: PGM1 (105595930); phosphoglucomutase / phosphopentomutase: PGM2 (105584868).
3. D-Glucose 1-phosphate => UDP-glucose. UTP + D-Glucose 1-phosphate <=> Diphosphate + UDP-glucose (R00289, EC 2.7.7.9). Catalysed by UTP--glucose-1-phosphate uridylyltransferase: UGP2 (105576460).

GDP-Man biosynthesis, Man => GDP-Man (module M01015, complete in this genome):
1. D-Mannose => D-Mannose 6-phosphate. ATP + D-Mannose <=> ADP + D-Mannose 6-phosphate (R01326, EC 2.7.1.1). Catalysed by hexokinase: HK3, HK2, HKDC1, HK1.
2. D-Mannose 6-phosphate <=> D-Mannose 1-phosphate (R01818, EC 5.4.2.8). Catalysed by phosphomannomutase: PMM2 (105572145), PMM1 (105572360).
3. D-Mannose 1-phosphate => GDP-mannose. GTP + D-Mannose 1-phosphate <=> Diphosphate + GDP-mannose (R00885, EC 2.7.7.13). Catalysed by mannose-1-phosphate guanylyltransferase: GMPPB (105573696), GMPPA (105587018).

GDP-L-Fuc biosynthesis, GDP-Man => GDP-L-Fuc (module M01016, complete in this genome):
1. GDP-mannose => GDP-4-dehydro-6-deoxy-D-mannose. GDP-mannose <=> GDP-4-dehydro-6-deoxy-D-mannose + H2O (R00888, EC 4.2.1.47). Catalysed by GDPmannose 4,6-dehydratase: GMDS (105596413).
2. GDP-4-dehydro-6-deoxy-D-mannose => GDP-L-fucose. GDP-L-fucose + NADP+ <=> GDP-4-dehydro-6-deoxy-D-mannose + NADPH + H+ (R05692, EC 1.1.1.271). Catalysed by GDP-L-fucose synthase: GFUS (105581211).

GDP-L-Fuc biosynthesis, L-Fuc => GDP-L-Fuc (module M01001, complete in this genome):
1. L-Fucose => L-Fucose 1-phosphate. ATP + L-Fucose <=> ADP + L-Fucose 1-phosphate (R03161, EC 2.7.1.52). Catalysed by fucokinase: FCSK (105575740).
2. L-Fucose 1-phosphate => GDP-L-fucose. GTP + L-Fucose 1-phosphate <=> Diphosphate + GDP-L-fucose (R01951, EC 2.7.7.30). Catalysed by fucose-1-phosphate guanylyltransferase: FPGT (105595859).

CMP-Neu5Ac/Neu5Gc biosynthesis, animals, UDP-GlcNAc => CMP-Neu5Ac => CMP-Neu5Gc (module M00955, partly present):
1. UDP-N-acetyl-alpha-D-glucosamine => N-Acetyl-D-mannosamine. UDP-N-acetyl-alpha-D-glucosamine + H2O <=> N-Acetyl-D-mannosamine + UDP (R00414, EC 3.2.1.183). Catalysed by bifunctional UDP-N-acetylglucosamine 2-epimerase / N-acetylmannosamine kinase: GNE (105598144).
2. N-Acetyl-D-mannosamine => N-Acetyl-D-mannosamine 6-phosphate. ATP + N-Acetyl-D-mannosamine <=> ADP + N-Acetyl-D-mannosamine 6-phosphate (R02705, EC 2.7.1.60). Catalysed by bifunctional UDP-N-acetylglucosamine 2-epimerase / N-acetylmannosamine kinase: GNE.
3. N-Acetyl-D-mannosamine 6-phosphate => N-Acetylneuraminate 9-phosphate. N-Acetylneuraminate 9-phosphate + Orthophosphate <=> N-Acetyl-D-mannosamine 6-phosphate + Phosphoenolpyruvate + H2O (R04435, EC 2.5.1.56, 2.5.1.57). Catalysed by sialic acid synthase: NANS (105593048).
4. N-Acetylneuraminate 9-phosphate => N-Acetylneuraminate. Reaction R01805. No gene is listed for this step.
5. N-Acetylneuraminate <=> CMP-N-acetylneuraminate. CTP + N-Acetylneuraminate <=> Diphosphate + CMP-N-acetylneuraminate (R01117, EC 2.7.7.43). Catalysed by N-acylneuraminate/3-deoxy-D-glycero-D-galacto-nononate cytidylyltransferase: CMAS (105585058).
6. CMP-N-acetylneuraminate <=> CMP-N-glycoloylneuraminate. CMP-N-acetylneuraminate + 2 Ferrocytochrome b5 + Oxygen + 2 H+ <=> CMP-N-glycoloylneuraminate + 2 Ferricytochrome b5 + H2O (R01115, EC 1.14.18.2). Catalysed by CMP-N-acetylneuraminate monooxygenase: 105572634.

UDP-Xyl/L-Ara biosynthesis, UDP-Glc => UDP-Xyl => UDP-L-Ala (module M00997, partly present):
1. UDP-glucose => UDP-glucuronate. UDP-glucose + H2O + 2 NAD+ <=> UDP-glucuronate + 2 NADH + 2 H+ (R00286, EC 1.1.1.22). Catalysed by UDPglucose 6-dehydrogenase: UGDH (105584843).
2. UDP-glucuronate => UDP-D-xylose. UDP-glucuronate <=> UDP-D-xylose + CO2 (R01384, EC 4.1.1.35). Catalysed by UDP-glucuronate decarboxylase: UXS1 (105583613).
3. UDP-D-xylose <=> UDP-L-arabinose. Reaction R01473. No gene is listed for this step.

Further reactions:
dTDP-glucose => dTDP-4-oxo-6-deoxy-D-glucose. dTDP-glucose <=> dTDP-4-oxo-6-deoxy-D-glucose + H2O (R06513, EC 4.2.1.46). Catalysed by dTDP-glucose 4,6-dehydratase: TGDS (105574487).
D-Fructose 6-phosphate <=> D-Mannose 6-phosphate. D-Mannose 6-phosphate <=> D-Fructose 6-phosphate (R00772, EC 5.3.1.8). Catalysed by mannose-6-phosphate isomerase: MPI (105600053).
N-Acetyl-alpha-D-galactosamine 1-phosphate => UDP-N-acetyl-D-galactosamine. UTP + N-Acetyl-alpha-D-galactosamine 1-phosphate <=> Diphosphate + UDP-N-acetyl-D-galactosamine (R10183, EC 2.7.7.83). Catalysed by UDP-N-acetylglucosamine/UDP-N-acetylgalactosamine diphosphorylase: UAP1L1, UAP1.
D-Mannose 6-phosphate => 3-Deoxy-D-glycero-D-galacto-non-2-ulopyranosonate 9-phosphate. Phosphoenolpyruvate + D-Mannose 6-phosphate + H2O <=> 3-Deoxy-D-glycero-D-galacto-non-2-ulopyranosonate 9-phosphate + Orthophosphate (R11439, EC 2.5.1.132). Catalysed by sialic acid synthase: NANS.
3-Deoxy-D-glycero-D-galacto-non-2-ulopyranosonate => CMP-3-deoxy-D-glycero-D-galacto-non-2-ulopyranosonate. CTP + 3-Deoxy-D-glycero-D-galacto-non-2-ulopyranosonate <=> Diphosphate + CMP-3-deoxy-D-glycero-D-galacto-non-2-ulopyranosonate (R11441, EC 2.7.7.92). Catalysed by N-acylneuraminate/3-deoxy-D-glycero-D-galacto-nononate cytidylyltransferase: CMAS.
N-Acetyl-D-glucosamine => N-Acetyl-D-glucosamine 6-phosphate. ATP + N-Acetyl-D-glucosamine <=> ADP + N-Acetyl-D-glucosamine 6-phosphate (R01201, EC 2.7.1.59). Catalysed by N-acetylglucosamine kinase: NAGK (105576553).
alpha-D-Galactose => alpha-D-Galactose 1-phosphate. ATP + alpha-D-Galactose <=> ADP + alpha-D-Galactose 1-phosphate (R01092, EC 2.7.1.6). Catalysed by galactokinase: GALK1 (105577719).
UDP-glucose <=> UDP-alpha-D-galactose (R00291, EC 5.1.3.2). Catalysed by UDP-glucose 4-epimerase: GALE (105594993).
alpha-D-Glucose 6-phosphate <=> D-Fructose 6-phosphate (R13199, EC 5.3.1.9). Catalysed by glucose-6-phosphate isomerase: GPI (105578138).
D-Fructose => D-Fructose 6-phosphate. ATP + D-Fructose <=> ADP + D-Fructose 6-phosphate (R00760, EC 2.7.1.1). Catalysed by hexokinase: HK3, HK2, HKDC1, HK1.
D-Glucosamine => D-Glucosamine 6-phosphate. ATP + D-Glucosamine <=> ADP + D-Glucosamine 6-phosphate (R01961, EC 2.7.1.1). Catalysed by hexokinase: HK3, HK2, HKDC1, HK1.
N-Acetyl-D-galactosamine => N-Acetyl-alpha-D-galactosamine 1-phosphate. N-Acetyl-D-galactosamine + ATP <=> N-Acetyl-alpha-D-galactosamine 1-phosphate + ADP (R08967, EC 2.7.1.157). Catalysed by N-acetylgalactosamine kinase: GALK2 (105588211).

Modules complete in this genome:
UDP-Glc biosynthesis, Glc => UDP-Glc (M00549)
UDP-GlcNAc biosynthesis, eukaryotes, Fru-6P => UDP-GlcNAc (M00892)
GDP-L-Fuc biosynthesis, GDP-Man => GDP-L-Fuc (M01016)
UDP-GlcNAc biosynthesis, GlcNAc => UDP-GlcNAc (M01003)
GDP-Man biosynthesis, Man => GDP-Man (M01015)
GDP-L-Fuc biosynthesis, L-Fuc => GDP-L-Fuc (M01001)
GDP-Man biosynthesis, Fru-6P => GDP-Man (M01000)
